One subsystem of E. coli MG1655 (complicatedZ/CGP), a genome-scale metabolic model of an organism or community that the file does not name: 6 reactions and 8 genes.
The model file names no subsystems; reactions are grouped by the subsystem or pathway that their identifiers have in BiGG, VMH, KEGG or MetaCyc, so a group may be only a fragment of its pathway.

reaction | equation | compartment | EC | gene rule | PMID
dTTP:alpha-D-glucose-1-phosphate thymidylyltransferase | Glucose-1-phosphate + TTP => PPi + dTDPglucose | cytosol | 2.7.7.24 | JFOAJCFA_03981 or JFOAJCFA_02149 | -
dTDPglucose 4,6-hydro-lyase | dTDPglucose => H2O + dTDP-4-oxo-6-deoxy-D-glucose | cytosol | 4.2.1.46 | JFOAJCFA_02151 or JFOAJCFA_03980 | -
dTDP-4-dehydro-6-deoxy-D-glucose 3,5-epimerase | dTDP-4-oxo-6-deoxy-D-glucose <=> dTDP-4-oxo-L-rhamnose | cytosol | 5.1.3.13 | JFOAJCFA_02148 | -
dTDP-6-deoxy-L-mannose:NADP+ 4-oxidoreductase | NADP + dTDP-rhamnose <=> NADPH + H+ + dTDP-4-oxo-L-rhamnose | cytosol | 1.1.1.133 | JFOAJCFA_02150 | -
1D-myo-Inositol 3-phosphate phosphohydrolase | H2O + Inositol 3-phosphate => Phosphate + L-Inositol | cytosol | 3.1.3.25 | JFOAJCFA_02681 | -
ATP:D-glucose 6-phosphotransferase | ATP + D-Glucose => ADP + H+ + D-glucose-6-phosphate | cytosol | 2.7.1.1, 2.7.1.2 | JFOAJCFA_02523 | -

Subsystem: Streptomycin biosynthesis